Phenylalanine, tyrosine and tryptophan biosynthesis in Gardnerella vaginalis
Subsystem of 2702.483 (emmamglass/bacterialvaginosis_interactions), a genome-scale metabolic model of Gardnerella vaginalis. It holds 14 reactions and 13 genes.
The model file names no subsystems; reactions are grouped by the subsystem or pathway that their identifiers have in BiGG, VMH, KEGG or MetaCyc, so a group may be only a fragment of its pathway.
The model names genes by KEGG entries, such as gvg:HMPREF0421_21122. These are probably homologs, not this organism's own genes.

reaction | equation | compartment | EC | gene rule | PMID
L-Arogenate hydro-lyase (decarboxylating) | Pretyrosine + H+ -> CO2 + L-Phenylalanine + H2O | cytosol | 4.2.1.51, 4.2.1.91 | gvg:HMPREF0421_21122 or vbr:A6E01_16510 or bbay:A4V04_08065 or vow:A9237_17550 | -
Shikimate 5-Dehydrogenase | Shikimate + NADP <-> NADPH + H+ + 3-Dehydroshikimate | cytosol | 1.1.1.25, 1.1.1.282 | gvg:HMPREF0421_20764 | -
3-DEHYDROQUINATE-DEHYDRATASE-RXN | 5-Dehydroquinate <-> 3-Dehydroshikimate + H2O | cytosol | 4.2.1.10 | gvh:HMPREF9231_0451 | -
ANPRT | Anthranilate + PRPP -> PPi + H+ + N-5-phosphoribosyl-anthranilate | cytosol | 2.4.2.18 | daa:AKL17_1428 | -
Pra Isomerase | N-5-phosphoribosyl-anthranilate <-> 1-(2-carboxyphenylamino)-1-deoxyribulose 5-phosphate | cytosol | 5.3.1.24 | arf:AR1Y2_1678 | -
1-(2-Carboxyphenylamino)-1-Deoxy-D-Ribulose-5-Phosphate Carboxy-Lyase(Cyclizing) | 1-(2-carboxyphenylamino)-1-deoxyribulose 5-phosphate + H+ -> Indoleglycerol phosphate + H2O + CO2 | cytosol | 4.1.1.48 | - | -
ATP:shikimate 3-phosphotransferase | ATP + Shikimate <-> ADP + H+ + 3-phosphoshikimate | cytosol | 2.7.1.71 | gvg:HMPREF0421_21086 | -
3-Phosphoshikimate 1-Carboxyvinyltransferase | Phosphoenolpyruvate + 3-phosphoshikimate -> 5-O--1-Carboxyvinyl-3-phosphoshikimate + Phosphate | cytosol | 2.5.1.19 | gvg:HMPREF0421_20573 | -
Chorismate Synthase | 5-O--1-Carboxyvinyl-3-phosphoshikimate -> Phosphate + Chorismate | cytosol | 4.2.3.5 | gvh:HMPREF9231_0449 | -
Chorismate Mutase | Chorismate -> Prephenate | cytosol | 5.4.99.5 | gvg:HMPREF0421_21122 or gvh:HMPREF9231_1339 | -
Prephenate Dehydratase | Prephenate + H+ -> Phenylpyruvate + H2O + CO2 | cytosol | 4.2.1.51, 4.2.1.91 | gvg:HMPREF0421_21122 or vbr:A6E01_16510 or bbay:A4V04_08065 or vow:A9237_17550 | -
Prephenate Dehydrogenase | NAD + Prephenate -> NADH + CO2 + p-hydroxyphenylpyruvate | cytosol | 1.3.1.12 | gvg:HMPREF0421_21121 | -
Dahpsyn-Rxn | H2O + Phosphoenolpyruvate + D-Erythrose4-phosphate -> Phosphate + DAHP | cytosol | 2.5.1.54, 4.1.2.15 | - | -
3-Dehydroquinate-Synthase-Rxn.D | DAHP -> Phosphate + 5-Dehydroquinate | cytosol | 4.2.3.4 | gvg:HMPREF0421_21086 | -